One subsystem of SRR9220590.asm1 (Gibbons-Lab/2021_microbiome_course_data), a genome-scale metabolic model of an organism or community that the file does not name: 6 reactions and 4 genes.
The model file names no subsystems; reactions are grouped by the subsystem or pathway that their identifiers have in BiGG, VMH, KEGG or MetaCyc, so a group may be only a fragment of its pathway.

- Adenosyl-cobyric acid + 1-Aminopropan-2-ol + ATP => Adenosyl cobinamide + ADP + H+ + Phosphate in the cytosol. Adenosylcobinamide-phosphate synthase (EC 6.3.1.10), encoded by k141_42_71. KEGG R07302; MetaNetX MNXR95438.
- Adenosyl-cobyric acid + D-1-Aminopropan-2-ol O-phosphate + ATP => Adenosyl cobinamide phosphate + ADP + H+ + Phosphate in the cytosol. Adenosylcobinamide-phosphate synthase (EC 6.3.1.10), encoded by k141_42_71 or k141_42_73. Rhea 21896, 21897; KEGG R06529; MetaNetX MNXR95439.
- 4-Amino-5-hydroxymethyl-2-methylpyrimidine + CTP => 4-Amino-2-methyl-5-phosphomethylpyrimidine + CDP + H+ in the cytosol. Hydroxymethylpyrimidine kinase (CTP), encoded by k141_22_1. MetaNetX MNXR143165.
- 4-Amino-5-hydroxymethyl-2-methylpyrimidine + UTP => 4-Amino-2-methyl-5-phosphomethylpyrimidine + H+ + UDP in the cytosol. Hydroxymethylpyrimidine kinase (UTP), encoded by k141_22_1. MetaNetX MNXR143166.
- 4-Amino-5-hydroxymethyl-2-methylpyrimidine + GTP => 4-Amino-2-methyl-5-phosphomethylpyrimidine + GDP + H+ in the cytosol. Hydroxymethylpyrimidine kinase (GTP), encoded by k141_22_1. MetaNetX MNXR143167.
- D-4'-Phosphopantothenate + CTP + L-Cysteine => N-((R)-4-Phosphopantothenoyl)-L-cysteine + CDP + H+ + Phosphate in the cytosol. Phosphopantothenate-cysteine ligase (EC 6.3.2.5), encoded by k141_103_112. MetaNetX MNXR103118.

Subsystem: Vitamins and Cofactor Biosynthesis